output_orthofinder_from_CFT073 (PaulineGHG/aucomana): formaldehyde assimilation I (serine pathway)
Organism: an organism or community that the file does not name
6 reactions and 10 genes.

- D-glycerate + ATP → H+ + 2-phospho-D-glycerate + ADP in the cytosol. Glycerate kinase 2, encoded by (UTI89_C0542) or (UTI89_C3555).
- 2-phospho-D-glycerate ⇌ H2O + phosphoenolpyruvate in the cytosol. Enolase, encoded by UTI89_C3148.
- phosphoenolpyruvate + hydrogencarbonate → phosphate + oxaloacetate in the cytosol. Phosphoenolpyruvate carboxylase, encoded by UTI89_C4547.
- (S)-malate + NAD+ ⇌ oxaloacetate + NADH + H+ in the cytosol. NAD-dependent malic enzyme, encoded by (UTI89_C3667) or (UTI89_C1697).
- 2-phospho-D-glycerate ⇌ 3-phospho-D-glycerate in the cytosol. Probable phosphoglycerate mutase 2, encoded by (UTI89_C4157) or (UTI89_C5168) or (UTI89_C0752).
- L-serine + a tetrahydrofolate ⇌ a 5,10-methylenetetrahydrofolate + glycine + H2O in the cytosol. Serine hydroxymethyltransferase, encoded by UTI89_C2870.